Path2Models BMID000000142624: Tropane, piperidine and pyridine alkaloid biosynthesis
Organism: Corynebacterium callunae DSM 20147
2 reactions and 2 genes.
The model assigns no subsystems; reactions are grouped by the KEGG pathway of their KEGG reaction, so a group may be only a fragment of its pathway. Arrows are two-way because the pipeline did not curate directions.

1. L-Phenylalanine:2-oxoglutarate aminotransferase (MNXR32168_i), EC 2.6.1.1, 2.6.1.24, 2.6.1.42, 2.6.1.5, 2.6.1.57, 2.6.1.58, 2.6.1.60, 2.6.1.7, 2.6.1.9
   2-oxoglutarate + L-phenylalanine <=> keto-phenylpyruvate + L-glutamate  (intracellular)
   Genes: H924_00955 or H924_08840

2. L-phenylalanine:pyruvate aminotransferase (MNXR8072_i), EC 2.6.1.58
   pyruvate + L-phenylalanine <=> keto-phenylpyruvate + L-alanine zwitterion  (intracellular)
   Genes: H924_00955 or H924_08840